Methionine Metabolism in Bacillus subtilis subsp. subtilis str. 168
Subsystem of cl2-2a_transposed_filled_constrained (YahyaFarooqi/AntiGEM), a genome-scale metabolic model of Bacillus subtilis subsp. subtilis str. 168. It holds 7 reactions and 6 genes.
The model file names no subsystems; reactions are grouped by the subsystem or pathway that their identifiers have in BiGG, VMH, KEGG or MetaCyc, so a group may be only a fragment of its pathway.

- 5-Methylcytosine + S-Adenosyl-L-homocysteine + H+ => S-Adenosyl-L-methionine + Cytosine in the cytosol. Cytosine 5 methyltransferase (EC 2.1.1.37), encoded by mtbP [BSU20250].
- L-Homoserine + Succinyl-CoA => CoA + O-Succinyl-L-homoserine in the cytosol. Homoserine O-succinyltransferase (EC 2.3.1.46), encoded by metAA [BSU21910].
- Hydrogen sulfide + O-Succinyl-L-homoserine => L-Homocysteine + Succinate in the cytosol. O succinylhomoserine lyase  H2S (EC 2.5.1.48, 2.5.1.-), encoded by metI [BSU11870].
- L-Homocysteine + L-Serine => L-Cystathionine + H2O in the cytosol. Cystathionine beta synthase (EC 4.2.1.22), encoded by mccA [BSU27260].
- L-Cystathionine + H2O => 2-Oxobutanoate + L-Cysteine + Ammonium in the cytosol. Cystathionine g lyase (EC 4.4.1.1), encoded by mccB [BSU27250].
- 5-Methyltetrahydrofolate + L-Homocysteine => H+ + L-Methionine + 5,6,7,8-Tetrahydrofolate in the cytosol. Methionine synthase (EC 2.1.1.13), encoded by metE [BSU13180].
- H2O + O-Succinyl-L-homoserine => 2-Oxobutanoate + H+ + Ammonium + Succinate in the cytosol. O succinylhomoserine lyase  elimination   reversible (EC 4.2.99.9, 2.5.1.48), encoded by metI [BSU11870].